One subsystem of 774.13 (emmamglass/Bacterial_Pathogens_GENRE_Database), a genome-scale metabolic model of Bartonella bacilliformis: 7 reactions and 5 genes.
The model file names no subsystems; reactions are grouped by the subsystem or pathway that their identifiers have in BiGG, VMH, KEGG or MetaCyc, so a group may be only a fragment of its pathway.
Identifiers like bqu:BQ05280 are KEGG genes, often of other species, which seem to stand in for this genome's matching genes.

1. primary_alcohol:NAD+ oxidoreductase, EC 1.1.1.1, 1.1.1.71
   1-Alcohol + NAD <=> RCHO + NADH + H+  (cytosol)
   Genes: bqu:BQ05280

2. Aldehyde:NAD+ oxidoreductase, EC 1.2.1.3, 1.2.1.5
   H2O + NAD + RCHO <=> Fatty acid + NADH + 2 H+  (cytosol)
   Genes: bbk:BARBAKC583_0289

3. Butanoyl-CoA:oxygen 2-oxidoreductase, EC 1.3.3.6, 1.3.8.1, 1.3.99.-
   Butyryl-CoA + FAD <=> FADH2 + Crotonyl-CoA  (cytosol)
   Genes: fnu:FN1424 or xyk:GT347_00440

4. Probable Enoyl-Coa Hydratase/Isomerase, EC 4.2.1.-, 4.2.1.17, 4.2.1.55
   Crotonyl-CoA + H2O <=> (S)-3-Hydroxybutyryl-CoA  (cytosol)
   Genes: dex:HWD60_13890

5. Lauroyl-CoA:(acceptor) 2,3-oxidoreductase, EC 1.3.3.6, 1.3.99.-, 1.3.99.13
   FADH2 + (2E)-Dodecenoyl-CoA => Lauroyl-CoA + FAD  (cytosol)
   Genes: xyk:GT347_00440

6. Octanoyl-CoA:oxygen 2-oxidoreductase, EC 1.3.3.6, 1.3.99.-, 1.3.99.13
   FADH2 + (2E)-Octenoyl-CoA => Octanoyl-CoA + FAD  (cytosol)
   Genes: xyk:GT347_00440

7. Decanoyl-CoA:(acceptor) 2,3-oxidoreductase, EC 1.3.3.6, 1.3.99.-, 1.3.99.13
   FADH2 + (2E)-Decenoyl-CoA => Decanoyl-CoA + FAD  (cytosol)
   Genes: xyk:GT347_00440

Subsystem: Fatty Acid Degradation